SRR9274719.asm1 (Gibbons-Lab/2021_microbiome_course_data): Cell Wall/Membrane/Envelope Metabolism
Organism: an organism or community that the file does not name
3 reactions and 2 genes.
The model file names no subsystems; reactions are grouped by the subsystem or pathway that their identifiers have in BiGG, VMH, KEGG or MetaCyc, so a group may be only a fragment of its pathway.

1. UDP-N-acetylglucosamine diphosphorylase (UAGDP_1)
   N-Acetyl-D-glucosamine 1-phosphate + UTP + H+ => Diphosphate + UDP-N-acetyl-D-glucosamine  (cytosol)
   Genes: k141_41_69

2. UDP-N-acetylglucosamine 1-carboxyvinyltransferase (UAGCVT_1)
   Phosphoenolpyruvate + UDP-N-acetyl-D-glucosamine => Phosphate + UDP-N-acetyl-3-O-(1-carboxyvinyl)-D-glucosamine  (cytosol)
   Genes: k141_34_217

3. UDP-N-acetylglucosamine-N-acetylmuramyl-(pentapeptide)pyrophosphoryl-undecaprenol N-acetylglucosamine transferase (UAGPT2_1)
   Undecaprenyl-diphospho-N-acetylmuramoyl-L-alanyl-gamma-D-glutamyl-L-lysyl-D-alanyl-D-alanine + UDP-N-acetyl-D-glucosamine <=> Undecaprenyl-diphospho-N-acetylmuramoyl-(N-acetylglucosamine)-L-alanyl-gamma-D-glutamyl-L-lysyl-D-alanyl-D-alanine + UDP + H+  (cytosol)

Genes: k141_34_217, k141_41_69